Cardiolipin Biosynthesis CL(18:1(11Z)/14:0/18:1(11Z)/14:0) (SMP0676667)

Organism: Shewanella denitrificans (strain OS217 / ATCC BAA-1090 / DSM 15013)
Category: Metabolite Pathway / Metabolic
Propagated by homology from SMP0631131

Description
Phospholipids are membrane components in E. coli. The major phospholipids of E. coli are phosphatidylethanolamine, phosphatidylglycerol, and cardiolipin. All phospholipids contain sn-glycerol-3-phosphate esterified with fatty acids at the sn-1 and sn-2 positions. The reaction starts from a glycerone phosphate (dihydroxyacetone phosphate) produced in glycolysis. The glycerone phosphate is transformed into an sn-glycerol 3-phosphate (glycerol 3 phosphate) by NADPH-driven glycerol-3-phosphate dehydrogenase. sn-Glycerol 3-phosphate is transformed to a 1-acyl-sn-glycerol 3-phosphate (lysophosphatidic acid). This can be achieved by an sn-glycerol-3-phosphate acyltransferase that interacts either with a long-chain acyl-CoA or with an acyl-[acp]. The 1-acyl-sn-glycerol 3-phosphate is transformed into a 1,2-diacyl-sn-glycerol 3-phosphate (phosphatidic acid) through a 1-acylglycerol-3-phosphate O-acyltransferase. This compound is then converted into a CPD-diacylglycerol through a CTP phosphatidate cytididyltransferase. CPD-diacylglycerol can be transformed either into an L-1-phosphatidylserine or an L-1-phosphatidylglycerol-phosphate through a phosphatidylserine synthase or a phosphatidylglycerophosphate synthase, respectively. The L-1-phosphatidylserine transforms into L-1-phosphatidylethanolamine through a phosphatidylserine decarboxylase. On the other hand, L-1-phosphatidylglycerol-phosphate gets transformed into an L-1-phosphatidyl-glycerol through a phosphatidylglycerophosphatase. These 2 products combine to produce a cardiolipin and an ethanolamine. The L-1 phosphatidyl-glycerol can also interact with cardiolipin synthase resulting in a glycerol and a cardiolipin.